Phenylalanine metabolism in Streptococcus infantis ATCC 700779
Subsystem of AGORA2 Streptococcus infantis ATCC 700779, a genome-scale metabolic model of Streptococcus infantis ATCC 700779, version 2.01. It holds 12 reactions and 13 genes.

- D-Erythrose 4-phosphate + Water + Phosphoenolpyruvate -> 2-Dehydro-3-deoxy-D-arabino-heptonate 7-phosphate + hydrogenphosphate in the cytosol. 3-deoxy-D-arabino-heptulosonate 7-phosphate synthetase (EC 4.1.2.15), encoded by (g.3632.peg.1340 or g.3632.peg.1050) and unknown genes.
- 2-Dehydro-3-deoxy-D-arabino-heptonate 7-phosphate -> 3-Dehydroquinate + hydrogenphosphate in the cytosol. 3-dehydroquinate synthase (EC 4.2.3.4), encoded by g.3632.peg.837.
- 3-Dehydroquinate -> 3-Dehydroshikimate + Water in the cytosol. 3-dehydroquinate dehydratase, irreversible (EC 4.2.1.10), encoded by g.3632.peg.606.
- 3-Dehydroshikimate + proton + Nicotinamide adenine dinucleotide phosphate - reduced <-> Nicotinamide adenine dinucleotide phosphate + Shikimate in the cytosol. shikimate dehydrogenase (EC 1.1.1.25), encoded by g.3632.peg.869.
- ATP + Shikimate -> ADP + proton + Shikimate 5-phosphate in the cytosol. shikimate kinase (EC 2.7.1.71), encoded by 889204.3.1097_1.peg.
- Phosphoenolpyruvate + Shikimate 5-phosphate <-> 5-O-(1-Carboxyvinyl)-3-phosphoshikimate + hydrogenphosphate in the cytosol. 3-phosphoshikimate 1-carboxyvinyltransferase (EC 2.5.1.19), encoded by 889204.3.1096.peg.
- 5-O-(1-Carboxyvinyl)-3-phosphoshikimate -> chorismate + hydrogenphosphate in the cytosol. chorismate synthase (EC 4.2.3.5), encoded by 889204.3.1092_9.peg.
- chorismate -> Prephenate in the cytosol. chorismate mutase (EC 5.4.99.5), encoded by 889204.3.1673_10.peg.
- L-Arogenate + Oxaloacetate <-> L-aspartate + Prephenate in the cytosol. L-arogenate:2-oxoglutarate aminotransferase (EC 2.6.1.57), encoded by 889204.3.1053_21.peg or 889204.3.397_18.peg.
- proton + Prephenate -> Carbon dioxide + Water + keto-phenylpyruvate in the cytosol. prephenate dehydratase (EC 4.2.1.51), encoded by 889204.3.1098_13.peg.
- 2-Oxoglutarate + L-phenylalanine <-> L-glutamate + keto-phenylpyruvate in the cytosol. Phenylalanine Transaminase (EC 2.6.1.1, 2.6.1.42, 2.6.1.5, 2.6.1.57, 2.6.1.58, 2.6.1.9), encoded by 889204.3.1053_21.peg or 889204.3.397_18.peg.
- proton + L-phenylalanine -> Carbon dioxide + 2-phenylethanamine in the cytosol. L-Phenylalanine Carboxy-Lyase (EC 4.1.1.28, 4.1.1.53), encoded by g.3632.peg.946.

Genes: 889204.3.1673_10.peg, 889204.3.1092_9.peg, g.3632.peg.1340, g.3632.peg.1050, g.3632.peg.837, g.3632.peg.606, 889204.3.1053_21.peg, 889204.3.397_18.peg, g.3632.peg.946, 889204.3.1098_13.peg, 889204.3.1096.peg, g.3632.peg.869, 889204.3.1097_1.peg